One subsystem of Pseudomonas_SEED_model (YongNie-PKU/GSMM-models), a genome-scale metabolic model of an organism or community that the file does not name: 10 reactions and 16 genes.
The model file names no subsystems; reactions are grouped by the subsystem or pathway that their identifiers have in BiGG, VMH, KEGG or MetaCyc, so a group may be only a fragment of its pathway.

1. ATP:D-fructose-1-phosphate 6-phosphotransferase, EC 2.7.1.56
   ATP + D-fructose-1-phosphate <=> ADP + H+ + D-fructose-1,6-bisphosphate  (cytosol_0)
   Genes: unknown gene and ENSB:8K84U8eFNQ_aSl9

2. ATP:6-deoxy-L-galactose 1-phosphotransferase, EC 2.7.1.52
   ATP + L-Fucose <=> ADP + H+ + L-Fucose 1-phosphate  (cytosol_0)
   Genes: ENSB:8K84U8eFNQ_aSl9

3. D-Fructose 1-phosphate D-glyceraldehyde-3-phosphate-lyase, EC 4.1.2.13
   D-fructose-1-phosphate <=> Glycerone-phosphate + D-Glyceraldehyde  (cytosol_0)
   Genes: ENSB:w8UsqZ5OVo_pnG4

4. L-Rhamnulose-1-phosphate lactaldehyde-lyase, EC 4.1.2.19
   L-Rhamnulose 1-phosphate <=> Glycerone-phosphate + L-Lactaldehyde  (cytosol_0)
   Genes: ENSB:IbiZeiWtxGFYdVI or ENSB:AyoFuXQghlHS5BZ

5. ATP:D-glyceraldehyde 3-phosphotransferase, EC 2.7.1.28
   ATP + D-Glyceraldehyde <=> ADP + H+ + Glyceraldehyde3-phosphate  (cytosol_0)
   Genes: ENSB:gelGrppX3DXVP7D or ENSB:nJxpk0Gv1lieSwA or ENSB:XlZmBg6s3qpSN9u or ENSB:Ad4x8gDa51-InWy

6. L-Fuconate hydro-lyase, EC 4.2.1.68
   L-Fuconate <=> H2O + 2-Dehydro-3-deoxy-L-fuconate  (cytosol_0)
   Genes: ENSB:GgfeWmu6Hk22PXc

7. D-Mannose 6-phosphate 1,6-phosphomutase, EC 5.4.2.8
   D-mannose-6-phosphate <=> D-Mannose1-phosphate  (cytosol_0)
   Genes: ENSB:lFDPcwkJBBv_p5o or ENSB:cD4BqpTPH8KEpJr

8. GTP:alpha-D-mannose-1-phosphate guanylyltransferase, EC 2.7.7.13
   GTP + D-Mannose1-phosphate <=> PPi + GDP-mannose  (cytosol_0)
   Genes: (ENSB:UxNnudPYzUy3Fz4 or ENSB:oQusbVqvJHmHxSC) or (ENSB:oQusbVqvJHmHxSC or ENSB:UxNnudPYzUy3Fz4)

9. GDP mannose 4 6 hydro lyase GDP 4 dehydro 6 deoxy D mannose forming, EC 4.2.1.47
   GDP-mannose => H2O + GDP-4-dehydro-D-rhamnose  (cytosol_0)
   Genes: ENSB:EZ0EEVCDfLrs_bA or ENSB:AdgiFGGsysO1f-i

10. GDP-D-mannose:NAD+ 6-oxidoreductase, EC 1.1.1.132
   H2O + 2 NAD + GDP-mannose <=> 2 NADH + 3 H+ + GDP-D-mannuronate  (cytosol_0)
   Genes: ENSB:3TgiWSYm9UPlyOs or ENSB:3TgiWSYm9UPlyOs

Subsystem: Fructose and mannose metabolism